AGORA2 Bacillus cereus BAG1X2 2: Valine, leucine, and isoleucine metabolism
Organism: Bacillus cereus BAG1X2 2
45 reactions and 61 genes.

reaction | equation | compartment | EC | gene rule | PMID
(S)-2-methylbutanoyl-CoA:enzyme N6-(dihydrolipoyl)lysine S-(2-methylbutanoyl)transferase | 2-methylbutanoyl-CoA(4-) + dihydrolipoamide <=> S-(2-Methylbutanoyl)-dihydrolipoamide + Coenzyme A | cytosol | 2.3.1.168 | ICK_RS06845 | -
3-methylbutanoyl-CoA:enzyme N6-(dihydrolipoyl)lysine | dihydrolipoamide + Isovaleryl-CoA <=> S-(2-Methylbutanoyl)-dihydrolipoamide + Coenzyme A | cytosol | 2.3.1.168 | ICK_RS06845 | -
LPAMMBT2 | 2-Methyl-1-hydroxybutyl-TPP + lipoamide <=> S-(2-Methylbutanoyl)-dihydrolipoamide + Thiamine diphosphate | cytosol | 1.2.4.4 | ICK_RS06840 and ICK_RS06835 | -
Branched-chain alpha-keto acid dehydrogenase, E1 component, beta subunit (EC 1.2.4.4) | 3-methyl-2-oxobutanoate + proton + Thiamine diphosphate => 2-Methyl-1-hydroxypropyl-TPP + Carbon dioxide | cytosol | 1.2.4.4 | ICK_RS06835 and ICK_RS06840 | -
LPAMMPT | 2-Methyl-1-hydroxypropyl-TPP + lipoamide <=> S-(2-Methylpropanoyl)-dihydrolipoamide + Thiamine diphosphate | cytosol | 1.2.4.4 | ICK_RS06840 and ICK_RS06835 | -
2-methylpropanoyl-coa[c]:enzyme N6-(dihydrolipoyl)lysine | dihydrolipoamide + isobutyryl-CoA(4-) <=> S-(2-Methylpropanoyl)-dihydrolipoamide + Coenzyme A | cytosol | 2.3.1.168 | ICK_RS06845 | -
3 methyl 2 oxopentanoate decarboxylase | 3-methyl-2-oxopentanoate + proton + Thiamine diphosphate => 2-Methyl-1-hydroxybutyl-TPP + Carbon dioxide | cytosol | 1.2.4.4 | ICK_RS06835 and ICK_RS06840 | -
4-methyl-2-oxopentanoate decarboxylase | 4-methyl-2-oxopentanoate + proton + Thiamine diphosphate => 3-Methyl-1-hydroxybutyl-TPP + Carbon dioxide | cytosol | 1.2.4.4 | ICK_RS06840 and ICK_RS06835 | -
LPAMMBT | 3-Methyl-1-hydroxybutyl-TPP + lipoamide <=> S-(3-Methylbutanoyl)-dihydrolipoamide + Thiamine diphosphate | cytosol | 1.2.4.4 | ICK_RS06840 and ICK_RS06835 | -
(S)-2-Aceto-2-hydroxybutanoate pyruvate-lyase (carboxylating) | 2-Oxobutanoate + Hydroxy ethyl Thiamin diphosphate <=> (S)-2-Aceto-2-hydroxybutanoate + Thiamine diphosphate | cytosol | 2.2.1.6 | 1053174.3.3811_8.peg or 1053174.3.3812_6.peg or 1053174.3.4208_7.peg or 1053174.3.4209_6.peg | -
(S)-2-Aceto-2-hydroxybutanoate isomerase | (S)-2-Aceto-2-hydroxybutanoate <=> (R)-3-Hydroxy-3-methyl-2-oxopentanoate | cytosol | 1.1.1.86, 5.4.99.3 | (ICK_RS20455 or ICK_RS18530 or WP_016082339.1) or (WP_016082339.1 or ICK_RS18530 or ICK_RS20455) | -
(R)-2,3-Dihydroxy-3-methylpentanoate:NADP+ oxidoreductase | (R)-2,3-Dihydroxy-3-methylpentanoate + Nicotinamide adenine dinucleotide phosphate <=> (R)-3-Hydroxy-3-methyl-2-oxopentanoate + proton + Nicotinamide adenine dinucleotide phosphate - reduced | cytosol | 1.1.1.86 | (ICK_RS20455 or ICK_RS18530 or WP_016082339.1) or (ICK_RS20455 or WP_016082339.1 or ICK_RS18530) | -
ketol-acid reductoisomerase (2-Acetolactate) | (S)-2-Aceto-2-hydroxybutanoate + proton + Nicotinamide adenine dinucleotide phosphate - reduced <=> (R)-2,3-Dihydroxy-3-methylpentanoate + Nicotinamide adenine dinucleotide phosphate | cytosol | 1.1.1.86 | 1053174.3.4207.peg | -
Dihydroxy-acid dehydratase (2,3-dihydroxy-3-methylpentanoate) | (R)-2,3-Dihydroxy-3-methylpentanoate => 3-methyl-2-oxopentanoate + Water | cytosol | 4.2.1.9 | 1053174.3.3809.peg | -
Isoleucine Transaminase | 2-Oxoglutarate + L-isoleucine <=> 3-methyl-2-oxopentanoate + L-glutamate | cytosol | 2.6.1.42 | 1053174.3.3813_18.peg or 1053174.3.4210_18.peg | -
Leucine Transaminase | 2-Oxoglutarate + L-leucine <=> 4-methyl-2-oxopentanoate + L-glutamate | cytosol | 2.6.1.42, 2.6.1.6, 2.6.1.67 | 1053174.3.3813_18.peg or 1053174.3.4210_18.peg | -
Valine Transaminase | 2-Oxoglutarate + L-valine <=> 3-methyl-2-oxobutanoate + L-glutamate | cytosol | 2.6.1.42, 2.6.1.6 | 1053174.3.3813_18.peg or 1053174.3.4210_18.peg | -
3-methyl-2-oxobutanoate synthase | 3-Carboxy-3-hydroxy-4-methylpentanoate + Coenzyme A + proton <=> 3-methyl-2-oxobutanoate + Acetyl-CoA + Water | cytosol | 2.3.3.13, 4.1.3.12 | 1053174.3.4206.peg | -
pyruvatethiamin diphosphate acetaldehydetransferase | proton + Pyruvate + Thiamine diphosphate => Carbon dioxide + Hydroxy ethyl Thiamin diphosphate | cytosol | 2.2.1.6 | ICK_RS15405 or ((WP_000822952.1 or ICK_RS18535 or ICK_RS20460) and (ICK_RS18540 or ICK_RS20465)) or ICK_RS22935 or (ICK_RS07825 and ICK_RS07830) or WP_016082705.1 or ICK_RS15405 | -
2-Acetolactate pyruvate-lyase (carboxylating) | (S)-2-Acetolactate + Thiamine diphosphate <=> Hydroxy ethyl Thiamin diphosphate + Pyruvate | cytosol | 2.2.1.6 | 1053174.3.3811_8.peg or 1053174.3.3812_6.peg or 1053174.3.4208_7.peg or 1053174.3.4209_6.peg | -
acetolactate synthase | proton + 2 Pyruvate => (S)-2-Acetolactate + Carbon dioxide | cytosol | 2.2.1.6 | WP_016082705.1 | -
(S)-2-Acetolactate isomerase | (S)-2-Acetolactate <=> 2-Oxo-3-hydroxyisovalerate | cytosol | 5.4.99.3, 1.1.1.86 | 1053174.3.4207.peg | -
ketol-acid reductoisomerase (2,3-dihydroxy-3-methylbutanoate) | (R)-2,3-Dihydroxy-3-methylbutanoate + Nicotinamide adenine dinucleotide phosphate <=> 2-Oxo-3-hydroxyisovalerate + proton + Nicotinamide adenine dinucleotide phosphate - reduced | cytosol | 1.1.1.86 | 1053174.3.4207.peg | -
ketol-acid reductoisomerase (2,3-dihydroxy-3-methylbutanoate) | (R)-2,3-Dihydroxy-3-methylbutanoate + Nicotinamide adenine dinucleotide phosphate <=> (S)-2-Acetolactate + proton + Nicotinamide adenine dinucleotide phosphate - reduced | cytosol | 1.1.1.86 | 1053174.3.4207.peg | -
Lipoamide synthase | S-Acetyldihydrolipoamide + Thiamine diphosphate => Hydroxy ethyl Thiamin diphosphate + lipoamide | cytosol | 1.2.4.1 | ICK_RS07825 and ICK_RS07830 | -
3-hydroxyisobutyryl-CoA hydrolase | (S)-3-Hydroxyisobutyryl-CoA + Water => 3-hydroxy-2-methylpropanoate + Coenzyme A + proton | cytosol | 3.1.2.4 | ICK_RS15985 or ICK_RS15985 | -
3 hydroxyisobutyrate dehydrogenase | 3-hydroxy-2-methylpropanoate + Nicotinamide adenine dinucleotide => 2-methyl-3-oxopropanoate + proton + Nicotinamide adenine dinucleotide - reduced | cytosol | 1.1.1.31 | (WP_016080407.1 or ICK_RS16000) or ICK_RS02390 or (ICK_RS16000 or WP_016080407.1) | -
methylmalonate-semialdehyde dehydrogenase | 2-methyl-3-oxopropanoate + Coenzyme A + Nicotinamide adenine dinucleotide => Carbon dioxide + Nicotinamide adenine dinucleotide - reduced + Propanoyl-CoA | cytosol | 1.2.1.27 | ICK_RS15995 | -
(S)-2-methylbutanoyl-CoA:oxygen 2,3-oxidoreductase | 2 2-methylbutanoyl-CoA(4-) + O2 => 2 2-methylcrotonoyl-CoA(4-) + 2 Water | cytosol | 1.3.8.1 | ICK_RS16005 or ICK_RS12200 or ICK_RS02400 or ICK_RS00815 or ICK_RS00810 | -
3-Methylbutanoyl-CoA:(acceptor) 2,3-oxidoreductase | Flavin adenine dinucleotide oxidized + Isovaleryl-CoA <=> 3-methylbut-2-enoyl-CoA(4-) + Flavin adenine dinucleotide reduced | cytosol | 1.3.8.4 | ICK_RS15115 | -
Methylcrotonyl-CoA carboxylase | 3-methylbut-2-enoyl-CoA(4-) + ATP + Bicarbonate <=> trans-3-methylglutaconyl-CoA(5-) + ADP + proton + hydrogenphosphate | cytosol | 6.4.1.4 | ICK_RS15110 and ICK_RS15090 | -
(S)-3-Hydroxy-3-methylglutaryl-CoA hydro-lyase | Hydroxymethylglutaryl-CoA <=> trans-3-methylglutaconyl-CoA(5-) + Water | cytosol | 4.2.1.18 | ICK_RS15095 or ICK_RS15095 | -
acyl-CoA dehydrogenase (Isobutiryl-CoA) | 2 isobutyryl-CoA(4-) + O2 => 2 2-Methylprop-2-enoyl-CoA + 2 Water | cytosol | 1.3.8.1 | ICK_RS00815 or ICK_RS02400 or ICK_RS00810 or ICK_RS16005 or ICK_RS12200 | -
(2S)-alpha-Leucine 2,3-aminomutase | L-leucine <=> (3R)-beta-Leucine | cytosol | - | WP_016079906.1 or WP_016081718.1 or ICK_RS03135 | -
dihydroxy-acid dehydratase (2,3-dihydroxy-3-methylbutanoate) | (R)-2,3-Dihydroxy-3-methylbutanoate => 3-methyl-2-oxobutanoate + Water | cytosol | 4.2.1.9 | 1053174.3.3809.peg | -
(2R,3S)-3-methylmalate:NAD+ oxidoreductase | D-erythro-3-Methylmalate + Nicotinamide adenine dinucleotide => 2-Oxobutanoate + Carbon dioxide + Nicotinamide adenine dinucleotide - reduced | cytosol | - | 1053174.3.4205.peg | -
3-isopropylmalate dehydrogenase (EC 1.1.1.85) | 3-Carboxy-2-hydroxy-4-methylpentanoate + Nicotinamide adenine dinucleotide <=> 3-Carboxy-4-methyl-2-oxopentanoate + proton + Nicotinamide adenine dinucleotide - reduced | cytosol | 1.1.1.85 | 1053174.3.4205.peg | -
2-Oxo-4-methyl-3-carboxypentanoate decarboxylation | 3-Carboxy-4-methyl-2-oxopentanoate + proton => 4-methyl-2-oxopentanoate + Carbon dioxide | cytosol | 1.1.1.85 | - | -
3-isopropylmalate dehydratase | 3-Carboxy-2-hydroxy-4-methylpentanoate <=> 2-Isopropylmaleate + Water | cytosol | 4.2.1.33 | 1053174.3.4203_16.peg or 1053174.3.4204_15.peg | -
2-isopropylmalate hydratase | 2-Isopropylmaleate + Water <=> 3-Carboxy-3-hydroxy-4-methylpentanoate | cytosol | 4.2.1.33 | 1053174.3.4203_16.peg or 1053174.3.4204_15.peg | -
L-leucine:NAD+ oxidoreductase(deaminating) irreversible | Water + L-leucine + Nicotinamide adenine dinucleotide => 4-methyl-2-oxopentanoate + proton + Nicotinamide adenine dinucleotide - reduced + Ammonium | cytosol | - | WP_000171355.1 or ICK_RS06820 | -
ile-L[c]:nad[c]+ oxidoreductase(deaminating) irreversible | Water + L-isoleucine + Nicotinamide adenine dinucleotide => 3-methyl-2-oxopentanoate + proton + Nicotinamide adenine dinucleotide - reduced + Ammonium | cytosol | - | ICK_RS06820 or WP_000171355.1 | -
2-Methylacetyl-CoA thiolase | 2-methylacetoacetyl-CoA(4-) + Coenzyme A => Acetyl-CoA + Propanoyl-CoA | cytosol | 2.3.1.16 | ICK_RS00800 or (ICK_RS07545 or ICK_RS09640 or ICK_RS02395) | -
(2R,3S)-2-methylmalyl-CoA hydro-lyase (2-methylfumaryl-CoA-forming) | L-erythro-3-Methylmalyl-CoA <=> Water + proton + Mesaconyl-CoA | cytosol | - | ICK_RS30445 or WP_016081564.1 or WP_029441717.1 or ICK_RS04885 or WP_016080227.1 or WP_016079825.1 or WP_000914181.1 or WP_000776360.1 or WP_016081724.1 or WP_016080145.1 | -
methylmalonate-semialdehyde dehydrogenase (malonic semialdehyde) | Coenzyme A + 3-oxopropanoate + Nicotinamide adenine dinucleotide => Acetyl-CoA + Carbon dioxide + Nicotinamide adenine dinucleotide - reduced | cytosol | 1.2.1.27 | ICK_RS15995 | -